AGORA2 Escherichia coli H397: Glycine, serine, alanine, and threonine metabolism
Organism: Escherichia coli H397
24 reactions and 48 genes.

reaction | equation | compartment | EC | gene rule | PMID
ALSAR: O3-Acetyl-L-serine acetate-lyase (adding 3,4-dihydroxypyridin-1-yl) | 3,4-Dihydroxypyridine + O-Acetyl-L-serine <=> 3-(3,4-Dihydroxypyridin-1-yl)-L-alanine + Acetate + 2 H+ | cytosol | - | ESPG_RS06730 or WP_000066003.1 | -
ASPKi: aspartate kinase, irreversible | L-aspartate + ATP => 4-Phospho-L-aspartate + ADP | cytosol | - | 656398.3.2765.peg or 656398.3.3315.peg or 656398.3.4665.peg | -
ASAD: aspartate-semialdehyde dehydrogenase | L-Aspartate 4-semialdehyde + NADP+ + phosphate <=> 4-Phospho-L-aspartate + H+ + NADPH | cytosol | 1.2.1.11 | 656398.3.4258_2.peg | -
CHOLSH: Choline sulfate sulfohydrolase | Choline sulfate + H2O => Choline + H+ + sulfate | cytosol | 3.1.6.6 | ESPG_RS28720 or ESPG_RS0126395 | -
CHOLD: choline dehydrogenase | Choline + NAD+ => betaine aldehyde + H+ + NADH | cytosol | 1.1.1.-, 1.1.1.1 | ESPG_RS17150 or (ESPG_RS17060 or ESPG_RS02140 or ESPG_RS03560 or WP_000737377.1 or ESPG_RS15615 or WP_001362788.1 or WP_000061766.1 or ESPG_RS12705 or WP_000645197.1 or ESPG_RS10585 or WP_000234743.1 or ESPG_RS18560 or WP_000135343.1 or WP_001058819.1) | -
BETALDHx: betaine-aldehyde dehydrogenase | betaine aldehyde + H2O + NAD+ => glycine betaine + 2 H+ + NADH | cytosol | 1.2.1.8 | ESPG_RS17145 | -
BETALDHy: betaine-aldehyde dehydrogenase | betaine aldehyde + H2O + NADP+ => glycine betaine + 2 H+ + NADPH | cytosol | 1.2.1.8 | ESPG_RS17145 | -
HSDx: homoserine dehydrogenase (NADH) | L-homoserine + NAD+ <=> L-Aspartate 4-semialdehyde + H+ + NADH | cytosol | 1.1.1.3 | 656398.3.2765_1.peg or 656398.3.4665_1.peg | -
HSDy: homoserine dehydrogenase (NADPH) | L-homoserine + NADP+ <=> L-Aspartate 4-semialdehyde + H+ + NADPH | cytosol | 1.1.1.3 | 656398.3.2765.peg or 656398.3.4665.peg | -
HSK: homoserine kinase | ATP + L-homoserine => ADP + H+ + O-phosphonato-L-homoserine(2-) | cytosol | 2.7.1.39 | 656398.3.2764_6.peg | -
THRS: Threonine Synthase | H2O + O-phosphonato-L-homoserine(2-) => phosphate + L-threonine | cytosol | 4.2.3.1 | 656398.3.2763.peg | -
THRAi: Threonine aldolase | L-threonine => Acetaldehyde + Glycine | cytosol | - | 656398.3.2061.peg | -
GCCa: glycine-cleavage complex | Glycine + H+ + Lipoylprotein => S-Aminomethyldihydrolipoylprotein + CO2 | cytosol | 1.4.4.2 | ESPG_RS07100 | -
GCCb: glycine cleavage complex | S-Aminomethyldihydrolipoylprotein + 5,6,7,8-Tetrahydrofolate => Dihydrolipolprotein + 5,10-Methylenetetrahydrofolate + Ammonium | cytosol | 2.1.2.10 | (ESPG_RS07090 and ESPG_RS07095) or (WP_001028626.1 or ESPG_RS24105) | -
GCCc: glycine-cleavage complex | Dihydrolipolprotein + NAD+ => H+ + Lipoylprotein + NADH | cytosol | 1.8.1.4 | ESPG_RS11985 or (ESPG_RS07100 and ESPG_RS07095) or unknown genes and ESPG_RS07095) | -
GHMT2r: Glycine Hydroxymethyltransferase, Reversible | L-serine + 5,6,7,8-Tetrahydrofolate <=> Glycine + H2O + 5,10-Methylenetetrahydrofolate | cytosol | 2.1.2.1 | 656398.3.43.peg | -
GLYAT: glycine C-acetyltransferase | Acetyl-CoA + Glycine <=> L-2-amino-3-oxobutanoic acid + CoA | cytosol | 2.3.1.29 | 656398.3.3799_5.peg or 656398.3.4465_4.peg | -
THRD: L-threonine dehydrogenase | NAD+ + L-threonine => L-2-amino-3-oxobutanoic acid + H+ + NADH | cytosol | 1.1.1.103 | 656398.3.4464.peg | -
THRD_L: L-Threonine Deaminase | L-threonine => 2-Oxobutanoate + Ammonium | cytosol | 4.3.1.19 | 656398.3.3947_2.peg or 656398.3.4885_3.peg | -
OCSERAL: O-carbamoyl-L-serine ammonia-lyase (decarboxylating; pyruvate-forming) | H2O + H+ + O-Carbamoyl-L-serine <=> CO2 + 2 Ammonium + Pyruvate | cytosol | - | WP_000626404.1 | -
PGCDr: 3-Phospho-D-glycerateNAD+ 2-oxidoreductase | 3-Phospho-D-glycerate + NAD+ <=> 3-phosphonatooxypyruvate(3-) + H+ + NADH | cytosol | 1.1.1.95 | 656398.3.3615.peg or 656398.3.4289.peg | -
PSERT: Phosphoserine Transaminase | 3-phosphonatooxypyruvate(3-) + L-glutamate => 2-Oxoglutarate + O-Phospho-L-serine | cytosol | 2.6.1.52 | 656398.3.2122_2.peg | -
PSP_L: Phosphoserine Phosphatase (L-Serine) | H2O + O-Phospho-L-serine => phosphate + L-serine | cytosol | 3.1.3.3 | 656398.3.2781_4.peg | -
SERD_D: d_Serine deaminase | D-serine => Ammonium + Pyruvate | cytosol | 4.3.1.18 | WP_000426389.1 or ESPG_RS23550 | -

Genes: ESPG_RS06730, WP_000066003.1, 656398.3.4258_2.peg, 656398.3.2765.peg, 656398.3.3315.peg, 656398.3.4665.peg, ESPG_RS17145, ESPG_RS17150, ESPG_RS17060, ESPG_RS02140, ESPG_RS03560, WP_000737377.1, ESPG_RS15615, WP_001362788.1, WP_000061766.1, ESPG_RS12705, WP_000645197.1, ESPG_RS10585, WP_000234743.1, ESPG_RS18560, WP_000135343.1, WP_001058819.1, ESPG_RS28720, ESPG_RS0126395, ESPG_RS07100, ESPG_RS07090, ESPG_RS07095, WP_001028626.1, ESPG_RS24105, ESPG_RS11985, 656398.3.43.peg, 656398.3.3799_5.peg, 656398.3.4465_4.peg, 656398.3.2765_1.peg, 656398.3.4665_1.peg, 656398.3.2764_6.peg, WP_000626404.1, 656398.3.3615.peg, 656398.3.4289.peg, 656398.3.2122_2.peg, 656398.3.2781_4.peg, WP_000426389.1, ESPG_RS23550, 656398.3.2061.peg, 656398.3.4464.peg, 656398.3.3947_2.peg, 656398.3.4885_3.peg, 656398.3.2763.peg